One subsystem of 39488.0 (lanl/friendlyNets), a genome-scale metabolic model of Anaerobutyricum hallii: 8 reactions and 10 genes.
The model file names no subsystems; reactions are grouped by the subsystem or pathway that their identifiers have in BiGG, VMH, KEGG or MetaCyc, so a group may be only a fragment of its pathway.

- D-Tagatose 6-phosphate + ATP → D-Tagatose 1,6-biphosphate + ADP + H+ in the cytosol. ATP:D-tagatose-6-phosphate 1-phosphotransferase (EC 2.7.1.11, 2.7.1.144, 2.7.1.56), encoded by QUF80060.1 or QUF80364.1.
- UDP-glucose ⇌ UDP-galactose in the cytosol. UDPglucose 4-epimerase (EC 5.1.3.2), encoded by QUF80508.1 or QUF80531.1 or QUF80525.1.
- UDP-galactose ⇌ UDP-D-galacto-1,4-furanose in the cytosol. UDP-D-galactopyranose furanomutase (EC 5.4.99.9), encoded by QUF81636.1.
- UDP-glucose + D-Galactose 1-phosphate ⇌ UDP-galactose + Glucose-1-phosphate in the cytosol. UDPglucose:alpha-D-galactose-1-phosphate uridylyltransferase (EC 2.7.7.12), encoded by QUF79811.1.
- Dulcose + Protein N-pros-phosphohistidine ⇌ Galactitol 1-phosphate + Protein histidine in the cytosol. Protein-N(pai)-phosphohistidine:sugar N(pai)-phosphotransferase (EC 2.7.1.69), encoded by QUF81168.1 or QUF81168.1.
- N-Acetyl-D-galactosamine 6-phosphate + H2O ⇌ D-Galactosamine 6-phosphate + Acetate in the cytosol. N-Acetyl-D-galactosamine 6-phosphate amidohydrolase (EC 3.5.1.25), encoded by QUF81685.1.
- ATP + Galactose → ADP + H+ + D-Galactose 1-phosphate in the cytosol. ATP:D-galactose 1-phosphotransferase (EC 2.7.1.6), encoded by QUF79812.1.
- D-Galactose 1-phosphate + UTP → PPi + UDP-galactose in the cytosol. UTP:alpha-D-galactose-1-phosphate uridylyltransferase (EC 2.7.7.10), encoded by QUF79811.1.

Subsystem: Galactose metabolism